GCF_902374605.1 (pascalaldo/bigg_models_data): Glycerophospholipid metabolism
Organism: an organism or community that the file does not name
11 reactions and 9 genes.
The model file names no subsystems; reactions are grouped by the subsystem or pathway that their identifiers have in BiGG, VMH, KEGG or MetaCyc, so a group may be only a fragment of its pathway.

1. Cardiolipin synthase (n-C16:0) (CLPNS160)
   2 Phosphatidylglycerol (dihexadecanoyl, n-C16:0) <-> Cardiolipin (tetrahexadecanoyl, n-C16:0) + Glycerol  (cytosol)
   Genes: CLOINNGCF_902374605_18150

2. CLS
   CDP-1,2-dihexadecanoylglycerol + Phosphatidylglycerol (dihexadecanoyl, n-C16:0) <-> Cardiolipin (tetrahexadecanoyl, n-C16:0) + CMP + H+  (cytosol)

3. Diacylglycerol kinase (n-C16:0) (DAGK160), EC 2.7.1.107
   1,2-Diacyl-sn-glycerol (dihexadecanoyl, n-C16:0) + ATP -> ADP + H+ + 1,2-dihexadecanoyl-sn-glycerol 3-phosphate  (cytosol)
   Genes: CLOINNGCF_902374605_07880

4. CDP-diacylglycerol synthetase (n-C16:0) (DASYN160), EC 2.7.7.41
   CTP + H+ + 1,2-dihexadecanoyl-sn-glycerol 3-phosphate -> CDP-1,2-dihexadecanoylglycerol + Diphosphate  (cytosol)
   Genes: CLOINNGCF_902374605_08650 or CLOINNGCF_902374605_15600

5. Phosphatidylglycerol synthase (n-C16:0) (PGSA160), EC 2.7.8.5
   CDP-1,2-dihexadecanoylglycerol + Glycerol 3-phosphate -> CMP + H+ + Phosphatidylglycerophosphate (dihexadecanoyl, n-C16:0)  (cytosol)
   Genes: CLOINNGCF_902374605_17085

6. Glycerol 3 phosphate dehydrogenase  NAD (G3PD1ir), EC 1.1.1.8, 1.1.1.94
   Dihydroxyacetone phosphate + H+ + NADH <-> Glycerol 3-phosphate + NAD+  (cytosol)
   Genes: CLOINNGCF_902374605_03780 or CLOINNGCF_902374605_08025 or CLOINNGCF_902374605_15335

7. Phosphatidylglycerol phosphate phosphatase (periplasm, n-C16:0) (PGPP160pp), EC 3.1.3.27
   H2O + Phosphatidylglycerophosphate (dihexadecanoyl, n-C16:0) -> Phosphatidylglycerol (dihexadecanoyl, n-C16:0) + Phosphate  (periplasm)

8. Cardiolipin synthase (periplasmic, n-C16:0) (CLPNS160pp)
   2 Phosphatidylglycerol (dihexadecanoyl, n-C16:0) <-> Cardiolipin (tetrahexadecanoyl, n-C16:0) + Glycerol  (periplasm)

9. Cardiolipin hydrolase (periplasm, n-C16:0) (CLPNH160pp)
   Cardiolipin (tetrahexadecanoyl, n-C16:0) + H2O -> H+ + 1,2-dihexadecanoyl-sn-glycerol 3-phosphate + Phosphatidylglycerol (dihexadecanoyl, n-C16:0)  (periplasm)

10. Phosphatidate phosphatase (periplasmic, n-C16:0) (PAPA160pp), EC 3.1.3.4
   H2O + 1,2-dihexadecanoyl-sn-glycerol 3-phosphate -> 1,2-Diacyl-sn-glycerol (dihexadecanoyl, n-C16:0) + Phosphate  (periplasm)

11. Sulfite reductase (SO3R)
   5 H+ + 3 NADH + Sulfite -> 3 H2O + Hydrogen sulfide + 3 NAD+  (cytosol)
   Genes: CLOINNGCF_902374605_12180

Genes: CLOINNGCF_902374605_18150, CLOINNGCF_902374605_07880, CLOINNGCF_902374605_08650, CLOINNGCF_902374605_15600, CLOINNGCF_902374605_03780, CLOINNGCF_902374605_08025, CLOINNGCF_902374605_15335, CLOINNGCF_902374605_17085, CLOINNGCF_902374605_12180